A KEGG organism pathway
Organism: Methylobacterium sp. CLZ (Prokaryotes > Bacteria > Alphaproteobacteria > Methylobacterium)
Projected from a reference pathway through KEGG orthologs, so not all of it need apply to this organism.
Only part of this genome's gene assignments is listed here.

Reaction sequence 1
Step 1: beta-D-Glucose 6-phosphate => D-Glucono-1,5-lactone 6-phosphate. beta-D-Glucose 6-phosphate + NADP+ <=> D-Glucono-1,5-lactone 6-phosphate + NADPH + H+ (R02736, EC 1.1.1.363, 1.1.1.49). Catalysed by glucose-6-phosphate 1-dehydrogenase: zwf (CLZ_02220), zwf (CLZ_06940), CLZ_11370. Alternatively: beta-D-Glucose 6-phosphate + NAD+ <=> D-Glucono-1,5-lactone 6-phosphate + NADH + H+ (R10907, EC 1.1.1.363). Catalysed by glucose-6-phosphate 1-dehydrogenase: zwf, CLZ_11370.
Step 2: D-Glucono-1,5-lactone 6-phosphate => 6-Phospho-D-gluconate. D-Glucono-1,5-lactone 6-phosphate + H2O <=> 6-Phospho-D-gluconate (R02035, EC 3.1.1.31). Catalysed by 6-phosphogluconolactonase: pgl (CLZ_24220).
Step 3: 6-Phospho-D-gluconate => D-Ribulose 5-phosphate. 6-Phospho-D-gluconate + NADP+ <=> D-Ribulose 5-phosphate + CO2 + NADPH + H+ (R01528, EC 1.1.1.44). Catalysed by 6-phosphogluconate dehydrogenase: gnd (CLZ_24215). Alternatively: 6-Phospho-D-gluconate + NAD+ <=> D-Ribulose 5-phosphate + CO2 + NADH + H+ (R10221, EC 1.1.1.343). Catalysed by 6-phosphogluconate dehydrogenase: gnd.
Step 4: D-Ribulose 5-phosphate <=> D-Xylulose 5-phosphate (R01529, EC 5.1.3.1). Catalysed by ribulose-phosphate 3-epimerase: CLZ_04280.
Step 5: From the product of step 3: D-Ribulose 5-phosphate <=> D-Ribose 5-phosphate. D-Ribose 5-phosphate <=> D-Ribulose 5-phosphate (R01056, EC 5.3.1.6). Catalysed by ribose 5-phosphate isomerase A: rpiA (CLZ_10400).
Step 6: D-Ribose 5-phosphate + D-Xylulose 5-phosphate <=> Sedoheptulose 7-phosphate + D-Glyceraldehyde 3-phosphate. Sedoheptulose 7-phosphate + D-Glyceraldehyde 3-phosphate <=> D-Ribose 5-phosphate + D-Xylulose 5-phosphate (R01641, EC 2.2.1.1). Catalysed by transketolase: tkt (CLZ_22555).
Step 7: Sedoheptulose 7-phosphate + D-Glyceraldehyde 3-phosphate <=> D-Erythrose 4-phosphate + D-Fructose 6-phosphate (R08575, EC 2.2.1.2). Catalysed by transaldolase / glucose-6-phosphate isomerase: CLZ_22560.
Step 8: D-Erythrose 4-phosphate + D-Xylulose 5-phosphate <=> D-Fructose 6-phosphate + D-Glyceraldehyde 3-phosphate. D-Fructose 6-phosphate + D-Glyceraldehyde 3-phosphate <=> D-Erythrose 4-phosphate + D-Xylulose 5-phosphate (R01067, EC 2.2.1.1). Catalysed by transketolase: tkt.
Step 9: D-Fructose 6-phosphate <=> alpha-D-Glucose 6-phosphate. alpha-D-Glucose 6-phosphate <=> D-Fructose 6-phosphate (R13199, EC 5.3.1.9). Catalysed by transaldolase / glucose-6-phosphate isomerase: CLZ_22560.
Step 10: alpha-D-Glucose 6-phosphate <=> beta-D-Glucose 6-phosphate (R02739, EC 5.3.1.9). Catalysed by transaldolase / glucose-6-phosphate isomerase: CLZ_22560.

Reaction sequence 2
Step 1: beta-D-Glucose 6-phosphate => D-Glucono-1,5-lactone 6-phosphate. Reaction R02736 (zwf, CLZ_11370), as in step 1 of reaction sequence 1.
Step 2: D-Glucono-1,5-lactone 6-phosphate => 6-Phospho-D-gluconate. Reaction R02035 (pgl), as in step 2 of reaction sequence 1.
Step 3: 6-Phospho-D-gluconate => 2-Dehydro-3-deoxy-6-phospho-D-gluconate. 6-Phospho-D-gluconate <=> 2-Dehydro-3-deoxy-6-phospho-D-gluconate + H2O (R02036, EC 4.2.1.12). Catalysed by phosphogluconate dehydratase: CLZ_08945.
Step 4: 2-Dehydro-3-deoxy-6-phospho-D-gluconate <=> D-Glyceraldehyde 3-phosphate + Pyruvate (R05605, EC 4.1.2.14). Catalysed by 2-dehydro-3-deoxyphosphogluconate aldolase / (4S)-4-hydroxy-2-oxoglutarate aldolase: eda (CLZ_08940).

Further reactions
- D-Fructose 1,6-bisphosphate <=> D-Glyceraldehyde 3-phosphate. D-Fructose 1,6-bisphosphate <=> Glycerone phosphate + D-Glyceraldehyde 3-phosphate (R01068, EC 4.1.2.13). Catalysed by fructose-bisphosphate aldolase, class II: CLZ_10755.
- D-Ribose 5-phosphate <=> 5-Phospho-alpha-D-ribose 1-diphosphate. ATP + D-Ribose 5-phosphate <=> AMP + 5-Phospho-alpha-D-ribose 1-diphosphate (R01049, EC 2.7.6.1). Catalysed by ribose-phosphate pyrophosphokinase: prs (CLZ_19025).
- D-Xylulose 5-phosphate => D-Glyceraldehyde 3-phosphate. D-Xylulose 5-phosphate + Orthophosphate <=> Acetyl phosphate + D-Glyceraldehyde 3-phosphate + H2O (R01621, EC 4.1.2.9). Catalysed by xylulose-5-phosphate/fructose-6-phosphate phosphoketolase: CLZ_02320.
- D-Fructose 1,6-bisphosphate => D-Fructose 6-phosphate. D-Fructose 1,6-bisphosphate + H2O <=> D-Fructose 6-phosphate + Orthophosphate (R00762, EC 3.1.3.11). Catalysed by fructose-1,6-bisphosphatase I: CLZ_04215; fructose-1,6-bisphosphatase II / sedoheptulose-1,7-bisphosphatase: glpX (CLZ_08720).
- alpha-D-Glucose 6-phosphate <=> beta-D-Fructose 6-phosphate (R02740, EC 5.3.1.9). Catalysed by transaldolase / glucose-6-phosphate isomerase: CLZ_22560.
- D-Gluconic acid => 6-Phospho-D-gluconate. ATP + D-Gluconic acid <=> ADP + 6-Phospho-D-gluconate (R01737, EC 2.7.1.12). Catalysed by gluconokinase: CLZ_16015.
- D-Glycerate => 2-Phospho-D-glycerate. D-Glycerate + ATP <=> 2-Phospho-D-glycerate + ADP (R08572, EC 2.7.1.165). Catalysed by glycerate 2-kinase: CLZ_12530.
- D-Glucono-1,5-lactone => D-Gluconic acid. D-Glucono-1,5-lactone + H2O <=> D-Gluconic acid (R01519, EC 3.1.1.17). Catalysed by gluconolactonase: CLZ_02575.
- alpha-D-Ribose 1-phosphate <=> D-Ribose 5-phosphate (R01057, EC 5.4.2.2, 5.4.2.7). Catalysed by phosphoglucomutase: CLZ_13215; phosphopentomutase: CLZ_08550; phosphomannomutase / phosphoglucomutase: CLZ_20335.
- beta-D-Glucose <=> D-Glucono-1,5-lactone. beta-D-Glucose + NAD+ <=> D-Glucono-1,5-lactone + NADH + H+ (R01520, EC 1.1.1.47). Catalysed by glucose 1-dehydrogenase: CLZ_06980.
- beta-D-Glucose <=> D-Glucono-1,5-lactone. beta-D-Glucose + NADP+ <=> D-Glucono-1,5-lactone + NADPH + H+ (R01521, EC 1.1.1.47). Catalysed by glucose 1-dehydrogenase: CLZ_06980.
- 2-Deoxy-D-ribose 1-phosphate <=> 2-Deoxy-D-ribose 5-phosphate (R02749, EC 5.4.2.7). Catalysed by phosphopentomutase: CLZ_08550.
- 2-Deoxy-D-ribose 5-phosphate <=> D-Glyceraldehyde 3-phosphate. 2-Deoxy-D-ribose 5-phosphate <=> D-Glyceraldehyde 3-phosphate + Acetaldehyde (R01066, EC 4.1.2.4). Catalysed by deoxyribose-phosphate aldolase: deoC (CLZ_13550).

Name of this pathway: Pentose phosphate pathway - Methylobacterium sp. CLZ
KEGG pathway mecl00030
Class: Metabolism > Carbohydrate metabolism

Modules complete in this genome
- Pentose phosphate pathway (Pentose phosphate cycle) (M00004)
- PRPP biosynthesis, ribose-5P => PRPP (M00005)
- Pentose phosphate pathway, oxidative phase, glucose-6P => ribulose-5P (M00006)
- Pentose phosphate pathway, non-oxidative phase, fructose-6P => ribose-5P (M00007)
- Entner-Doudoroff pathway, glucose-6P => glyceraldehyde-3P + pyruvate (M00008)
